Cardiolipin Biosynthesis CL(16:0/22:5(4Z,7Z,10Z,13Z,16Z)/22:6(4Z,7Z,10Z,13Z,16Z,19Z)/22:5(7Z,10Z,13Z,16Z,19Z)) (SMP0077595, PW078611)

Organism: Bos taurus
Category: Metabolic

Reactions
1. NADH + Dihydroxyacetone phosphate + Hydrogen Ion => NAD + Glycerol 3-phosphate; enzyme: Glycerol-3-phosphate dehydrogenase [NAD(+)], cytoplasmic (GPD1)
2. Palmityl-CoA + Glycerol 3-phosphate => Coenzyme A + LPA(16:0/0:0); enzyme: Dihydroxyacetone phosphate acyltransferase (GNPAT)
3. Osbondoyl-CoA + LPA(16:0/0:0) => Coenzyme A + PA(16:0/22:5(4Z,7Z,10Z,13Z,16Z)); enzyme: 1-acyl-sn-glycerol-3-phosphate acyltransferase delta (AGPAT4)
4. Transport: PA(16:0/22:5(4Z,7Z,10Z,13Z,16Z)) [Mitochondrial Outer Membrane] => PA(16:0/22:5(4Z,7Z,10Z,13Z,16Z)) [Mitochondrial Inner Membrane]
5. PA(16:0/22:5(4Z,7Z,10Z,13Z,16Z)) + Cytidine triphosphate => CDP-DG(16:0/22:5(4Z,7Z,10Z,13Z,16Z)) + Pyrophosphate; enzyme: Phosphatidate cytidylyltransferase 2 (CDS2); EC 2.7.7.41
6. CDP-DG(16:0/22:5(4Z,7Z,10Z,13Z,16Z)) + Glycerol 3-phosphate => Cytidine monophosphate + PGP(16:0/22:5(4Z,7Z,10Z,13Z,16Z)); enzyme: CDP-diacylglycerol--glycerol-3-phosphate 3-phosphatidyltransferase, mitochondrial (PGS1); EC 2.7.8.5
7. Water + PGP(16:0/22:5(4Z,7Z,10Z,13Z,16Z)) => PG(16:0/22:5(4Z,7Z,10Z,13Z,16Z)) + Phosphate; enzyme: Protein tyrosine phosphatase, mitochondrial 1 (PTPMT1)
8. PG(16:0/22:5(4Z,7Z,10Z,13Z,16Z)) + CDP-DG(22:6(4Z,7Z,10Z,13Z,16Z,19Z)/22:5(7Z,10Z,13Z,16Z,19Z)) => Cytidine monophosphate + CL(16:0/22:5(4Z,7Z,10Z,13Z,16Z)/22:6(4Z,7Z,10Z,13Z,16Z,19Z)/22:5(7Z,10Z,13Z,16Z,19Z)); enzyme: CRLS1 protein (CRLS1)

Linked pathways
Glycolysis via Dihydroxyacetone phosphate

Proteins
Glycerol-3-phosphate dehydrogenase [NAD(+)], cytoplasmic (GPD1, Q5EA88); Phosphatidate cytidylyltransferase 2 (CDS2, A0JNC1); Dihydroxyacetone phosphate acyltransferase (GNPAT, A4IF87); CDP-diacylglycerol--glycerol-3-phosphate 3-phosphatidyltransferase, mitochondrial (PGS1, Q2KJ28); CRLS1 protein (CRLS1, A5PJS7); Protein tyrosine phosphatase, mitochondrial 1 (PTPMT1, Q2NKZ7); 1-acyl-sn-glycerol-3-phosphate acyltransferase delta (AGPAT4, Q5E9R2)

Metabolites
CDP-DG(16:0/22:5(4Z,7Z,10Z,13Z,16Z)); CDP-DG(22:6(4Z,7Z,10Z,13Z,16Z,19Z)/22:5(7Z,10Z,13Z,16Z,19Z)); CL(16:0/22:5(4Z,7Z,10Z,13Z,16Z)/22:6(4Z,7Z,10Z,13Z,16Z,19Z)/22:5(7Z,10Z,13Z,16Z,19Z)); Coenzyme A; Cytidine monophosphate; Cytidine triphosphate; Dihydroxyacetone phosphate; Glycerol 3-phosphate; Hydrogen Ion; LPA(16:0/0:0); NAD; NADH; Osbondoyl-CoA; PA(16:0/22:5(4Z,7Z,10Z,13Z,16Z)); PG(16:0/22:5(4Z,7Z,10Z,13Z,16Z)); PGP(16:0/22:5(4Z,7Z,10Z,13Z,16Z)); Palmityl-CoA; Phosphate; Pyrophosphate; Water

Summary
Cardiolipin (CL) is an important component of the inner mitochondrial membrane where it constitutes about 20% of the total lipid composition. It is essential for the optimal function of numerous enzymes that are involved in mitochondrial energy metabolism. (Wikipedia) Cardiolipin biosynthesis occurs mainly in the mitochondria, but there also exists an alternative synthesis route for CDP-diacylglycerol that takes place in the endoplasmic reticulum. This second route may supplement this pathway. All membrane-localized enzymes are coloured dark green in the image. First, dihydroxyacetone phosphate (or glycerone phosphate) from glycolysis is used by the cytosolic enzyme glycerol-3-phosphate dehydrogenase [NAD(+)] to synthesize sn-glycerol 3-phosphate. Second, the mitochondrial outer membrane enzyme glycerol-3-phosphate acyltransferase esterifies an acyl-group to the sn-1 position of sn-glycerol 3-phosphate to form 1-acyl-sn-glycerol 3-phosphate (lysophosphatidic acid or LPA). Third, the enzyme 1-acyl-sn-glycerol-3-phosphate acyltransferase converts LPA into phosphatidic acid (PA or 1,2-diacyl-sn-glycerol 3-phosphate) by esterifying an acyl-group to the sn-2 position of the glycerol backbone. PA is then transferred to the inner mitochondrial membrane to continue cardiolipin synthesis. Fourth, magnesium-dependent phosphatidate cytidylyltransferase catalyzes the conversion of PA into CDP-diacylglycerol. Fifth, CDP-diacylglycerol--glycerol-3-phosphate 3-phosphatidyltransferase synthesizes phosphatidylglycerophosphate (PGP). Sixth, phosphatidylglycerophosphatase and protein-tyrosine phosphatase dephosphorylates PGP to form phosphatidylglycerol (PG). Last, cardiolipin synthase catalyzes the synthesis of cardiolipin by transferring a phosphatidyl group from a second CDP-diacylglycerol to PG. It requires a divalent metal cation cofactor.